One subsystem of AGORA2 Escherichia coli BCE011 MS 01, a genome-scale metabolic model of Escherichia coli BCE011 MS 01, version 2.01: 7 reactions and 9 genes.

1. 2-Dehydro-3-deoxy-L-arabinonate hydro-lyase, EC 4.2.1.43
   2-Dehydro-3-deoxy-L-pentonate => 2,5-Dioxopentanoate + H2O  (cytosol)
   Genes: ECBCE011MS01_RS10705 or WP_001413502.1

2. L-ascorbate 6-phosphate lactonase, EC 3.1.1.-
   L-ascorbate-6-phosphate + H2O => 3-keto-L-gulonate-6-phosphate + H+  (cytosol)
   Genes: ECBCE011MS01_RS22050

3. galactarate dehydratase, EC 4.2.1.42
   D-Galactarate => 5-Dehydro-4-deoxy-D-glucarate + H2O  (cytosol)
   Genes: ECBCE011MS01_RS16570 or (WP_001226601.1 or ECBCE011MS01_RS19930)

4. 5-dehydro-4-deoxyglucarate aldolase, EC 4.1.2.20
   5-Dehydro-4-deoxy-D-glucarate => 2-Hydroxy-3-oxopropanoate + Pyruvate  (cytosol)
   Genes: ECBCE011MS01_RS16560

5. 2-dehydro-3-deoxyglucarate aldolase (EC 4.1.2.20)
   2-Hydroxy-3-oxopropanoate + Pyruvate <=> 2-Dehydro-3-deoxy-D-glucarate  (cytosol)
   Genes: ECBCE011MS01_RS16560

6. glucarate dehydratase, EC 4.2.1.40
   D-glucarate(2-) => 5-Dehydro-4-deoxy-D-glucarate + H2O  (cytosol)
   Genes: WP_000098255.1 or ECBCE011MS01_RS14300

7. D-glucarate hydro-lyase, EC 4.2.1.40
   D-glucarate(2-) => 2-Dehydro-3-deoxy-D-glucarate + H2O  (cytosol)
   Genes: ECBCE011MS01_RS14300 or WP_000098255.1

Subsystem: Ascorbate and aldarate metabolism